# De Novo Triacylglycerol Biosynthesis TG(14:0/15:0/18:1(11Z)) (SMP0087976, PW088995)

Organism: Rattus norvegicus
Category: Metabolite Pathway / Metabolic
Propagated by homology from SMP0016230

## Summary
A triglyceride (TG, triacylglycerol, TAG, or triacylglyceride) is an ester derived from glycerol and three fatty acids. Triglycerides are the main constituents of body fat in humans and other animals, as well as vegetable fat. They are also present in the blood to enable the bidirectional transference of adipose fat and blood glucose from the liver, and are a major component of human skin oils (Wikipedia). De novo biosynthesis of triglycerides is also known as the phosphatidic acid pathway, and it is mainly associated with the liver and adipose tissue. All membrane-localized enzymes are coloured dark green in the image. First, dihydroxyacetone phosphate (or glycerone phosphate) from glycolysis is used by the cytosolic enzyme glycerol-3-phosphate dehydrogenase [NAD(+)] to synthesize sn-glycerol 3-phosphate. Second, the mitochondrial outer membrane enzyme glycerol-3-phosphate acyltransferase esterifies an acyl-group to the sn-1 position of sn-glycerol 3-phosphate to form 1-acyl-sn-glycerol 3-phosphate (lysophosphatidic acid or LPA). The next three steps are localized to the endoplasmic reticulum membrane. The enzyme 1-acyl-sn-glycerol-3-phosphate acyltransferase converts LPA into phosphatidic acid (1,2-diacyl-sn-glycerol 3-phosphate) by esterifying an acyl-group to the sn-2 position of the glycerol backbone. Next, magnesium-dependent phosphatidate phosphatase catalyzes the conversion of phosphatidic acid into diacylglycerol. Last, the enzyme diacylglycerol O-acyltransferase synthesizes triacylglycerol from diacylglycerol and a fatty acyl-CoA.

## Reactions
1. NADH + Dihydroxyacetone phosphate + Hydrogen Ion => NAD + Glycerol 3-phosphate; catalysed by Glycerol-3-phosphate dehydrogenase [NAD(+)], cytoplasmic (Gpd1l)
2. Tetradecanoyl-CoA + Glycerol 3-phosphate => Coenzyme A + LPA(14:0/0:0); catalysed by Glycerol-3-phosphate acyltransferase 2, mitochondrial (Gpat2)
3. Transport: LPA(14:0/0:0) [Mitochondrial Outer Membrane] => LPA(14:0/0:0) [Endoplasmic Reticulum Membrane]
4. Pentadecanoyl-CoA + LPA(14:0/0:0) => Coenzyme A + PA(14:0/15:0); catalysed by 1-acylglycerol-3-phosphate O-acyltransferase 1
5. Water + PA(14:0/15:0) => DG(14:0/15:0/0:0) + Phosphate; catalysed by Lipin 2
6. DG(14:0/15:0/0:0) + cis-Vaccenoyl-CoA => TG(14:0/15:0/18:1(11Z)) + Coenzyme A; catalysed by Diacylglycerol O-acyltransferase (Dgat1)

## Linked pathways
Glycolysis via Dihydroxyacetone phosphate

## Proteins
Glycerol-3-phosphate dehydrogenase [NAD(+)] (Gpd1l, D3ZAP9); Glycerol-3-phosphate acyltransferase 2, mitochondrial (Gpat2, D3ZI76); 1-acylglycerol-3-phosphate O-acyltransferase 1; Lipin 2; Diacylglycerol O-acyltransferase 1 (Dgat1, Q9ERM3)

## Metabolites
Coenzyme A; DG(14:0/15:0/0:0); Dihydroxyacetone phosphate; Glycerol 3-phosphate; Hydrogen Ion; LPA(14:0/0:0); NAD; NADH; PA(14:0/15:0); Pentadecanoyl-CoA; Phosphate; TG(14:0/15:0/18:1(11Z)); Tetradecanoyl-CoA; Water; cis-Vaccenoyl-CoA

## References
PMID 15057822, PMID 22673903